One subsystem of AGORA2 Salmonella enterica subsp enterica serovar Enteritidis str CVM 76 3618, a genome-scale metabolic model of Salmonella enterica subsp enterica serovar Enteritidis str CVM 76 3618, version 2.01: 12 reactions and 9 genes.

reaction | equation | compartment | EC | gene rule | PMID
Cytosine Deaminase | cytosine + H2O + H+ => Ammonium + uracil | cytosol | 3.5.4.1 | SEEE3618_RS26905 | -
Pyrimidine-Nucleoside Phosphorylase (Uracil) | phosphate + Uridine <=> alpha-D-Ribose 1-phosphate + uracil | cytosol | 2.4.2.2, 2.4.2.3 | SEEE3618_RS37230 | -
DUTP Diphosphatase | dUTP + H2O => dUMP + H+ + Diphosphate | cytosol | 3.6.1.-, 3.6.1.23, 3.6.1.9 | SEEE3618_RS34025 | -
5-Nucleotidase (dUMP) | dUMP + H2O => Deoxyuridine + phosphate | cytosol | 3.1.3.5, 3.1.3.89 | (SEEE3618_RS29455 or SEEE3618_RS32175 or SEEE3618_RS44970) or SEEE3618_RS34965 | -
5-Methylcytosine aminohydrolase | 5-Methylcytosine + H2O + H+ => Ammonium + Thymine | cytosol | 3.5.4.1 | SEEE3618_RS26905 | -
Thymidine Phosphorylase | phosphate + Thymidine <=> 2-Deoxy-D-ribose 1-phosphate + Thymine | cytosol | 2.4.2.2, 2.4.2.4 | SEEE3618_RS32475 | -
5-Nucleotidase (UMP) | H2O + UMP => phosphate + Uridine | cytosol | 3.1.3.5 | SEEE3618_RS29455 or SEEE3618_RS32175 or SEEE3618_RS44970 | -
5-Nucleotidase (dCMP) | dCMP + H2O => Deoxycytidine + phosphate | cytosol | 3.1.3.5, 3.1.3.89 | SEEE3618_RS44970 or SEEE3618_RS32175 or SEEE3618_RS29455 | -
Deoxycytidine Deaminase | Deoxycytidine + H2O + H+ => Deoxyuridine + Ammonium | cytosol | 3.5.4.5 | SEEE3618_RS25740 | -
5-Nucleotidase (CMP) | CMP + H2O => Cytidine + phosphate | cytosol | 3.1.3.5, 3.1.3.91 | SEEE3618_RS29455 or SEEE3618_RS32175 or SEEE3618_RS44970 | -
Cytidine Deaminase | Cytidine + H2O + H+ => Ammonium + Uridine | cytosol | 3.5.4.5 | SEEE3618_RS25740 | -
5-Nucleotidase (dTMP) | dTMP + H2O => phosphate + Thymidine | cytosol | 3.1.3.35, 3.1.3.5, 3.1.3.89 | SEEE3618_RS32175 or SEEE3618_RS44970 or SEEE3618_RS29455 | -

Genes: SEEE3618_RS26905, SEEE3618_RS25740, SEEE3618_RS34025, SEEE3618_RS29455, SEEE3618_RS32175, SEEE3618_RS44970, SEEE3618_RS34965, SEEE3618_RS37230, SEEE3618_RS32475

Subsystem: Pyrimidine catabolism